AGORA2 Bacteroides nov ERR2221300: Aminosugar metabolism
Organism: Bacteroides nov ERR2221300
13 reactions and 29 genes.

- N,N-diacetylchitobiose + Water <-> 2 N-acetyl-D-glucosamine in the cytosol. Hexosaminidase (EC 3.2.1.52), encoded by ERR2221300.contigs.RAST.CDS.643 or ERR2221300.contigs.RAST.CDS.858 or ERR2221300.contigs.RAST.CDS.2659 or ERR2221300.contigs.RAST.CDS.3665 or ERR2221300.contigs.RAST.CDS.634 or ERR2221300.contigs.RAST.CDS.1083 or ERR2221300.contigs.RAST.CDS.4054 or ERR2221300.contigs.RAST.CDS.3666 or ERR2221300.contigs.RAST.CDS.3662 or ERR2221300.contigs.RAST.CDS.955.
- N-acetyl-D-glucosamine <-> N-acetyl-D-mannosamine in the cytosol. N-Acetylglucosamine 2-Epimerase (EC 5.1.3.8), encoded by ERR2221300.contigs.RAST.CDS.1339 or ERR2221300.contigs.RAST.CDS.1355.
- N-acetyl-D-mannosamine + Water + Phosphoenolpyruvate -> N-acetylneuraminate + hydrogenphosphate in the cytosol. N-acetylneuraminate synthase (EC 2.5.1.56, 4.1.3.19), encoded by ERR2221300.contigs.RAST.CDS.2488 or ERR2221300.contigs.RAST.CDS.542.
- N-acetylneuraminate + CTP -> CMP-N-acetyl-beta-neuraminate(2-) + Diphosphate in the cytosol. CMP Sialic Acid Synthase (EC 2.7.7.43), encoded by ERR2221300.contigs.RAST.CDS.543 or ERR2221300.contigs.RAST.CDS.2489.
- Water + UDP-N-acetyl-alpha-D-glucosamine(2-) <-> N-acetyl-D-mannosamine + proton + UDP in the cytosol. UDP-N-acetyl-D-glucosamine 2-epimerase (Hydrolysis) (EC 3.2.1.183, 5.1.3.14, 5.1.3.7), encoded by ERR2221300.contigs.RAST.CDS.540 or ERR2221300.contigs.RAST.CDS.3729 or ERR2221300.contigs.RAST.CDS.2014 or ERR2221300.contigs.RAST.CDS.3676.
- N-Acetyl-D-glucosamine 1-phosphate + proton + UTP -> Diphosphate + UDP-N-acetyl-alpha-D-glucosamine(2-) in the cytosol. UDP-N-Acetylglucosamine Diphosphorylase (EC 2.7.7.23), no gene assigned.
- UDP-N-acetyl-alpha-D-glucosamine(2-) <-> UDP-N-acetyl-D-mannosamine in the cytosol. UDP-N-acetylglucosamine 2-epimerase (EC 5.1.3.14), encoded by ERR2221300.contigs.RAST.CDS.3729 or ERR2221300.contigs.RAST.CDS.2014 or ERR2221300.contigs.RAST.CDS.540 or ERR2221300.contigs.RAST.CDS.3676.
- UDP-N-acetyl-alpha-D-glucosamine(2-) <-> UDP-N-acetyl-D-galactosamine(2-) in the cytosol. UDP-N-Acetylglucosamine 4-Epimerase (EC 5.1.3.7), encoded by ERR2221300.contigs.RAST.CDS.3088.
- (R)-3-Hydroxytetradecanoyl-[acyl-carrier protein] + UDP-N-acetyl-alpha-D-glucosamine(2-) <-> acyl carrier protein + UDP-3-O-(3-hydroxytetradecanoyl)-N-acetylglucosamine in the cytosol. UDP-N-acetylglucosamine acyltransferase (EC 2.3.1.129), encoded by ERR2221300.contigs.RAST.CDS.804 or ERR2221300.contigs.RAST.CDS.2206.
- Phosphoenolpyruvate + UDP-N-acetyl-alpha-D-glucosamine(2-) <-> hydrogenphosphate + UDP-N-acetyl-3-O-(1-carboxyvinyl)-D-glucosamine in the cytosol. UDP-N-acetylglucosamine 1-carboxyvinyltransferase (EC 2.5.1.7), encoded by ERR2221300.contigs.RAST.CDS.2172.
- UDP-D-galactose(2-) -> UDP-D-galacto-1,4-furanose in the cytosol. UDPgalactopyranose mutase (EC 5.4.99.9), encoded by ERR2221300.contigs.RAST.CDS.2493 or ERR2221300.contigs.RAST.CDS.1093.
- D-Glucosamine 6-phosphate + Water -> D-Fructose 6-phosphate + Ammonium in the cytosol. Glucosamine-6-Phosphate Deaminase (EC 3.5.99.6), encoded by ERR2221300.contigs.RAST.CDS.2748 or ERR2221300.contigs.RAST.CDS.3490.
- D-Fructose 6-phosphate + L-glutamine -> D-Glucosamine 6-phosphate + L-glutamate in the cytosol. Glutamine-Fructose-6-Phosphate Transaminase (EC 2.6.1.16), encoded by ERR2221300.contigs.RAST.CDS.3917.